One subsystem of AGORA2 Lactobacillus rhamnosus HN001, a genome-scale metabolic model of Lactobacillus rhamnosus HN001, version 2.01: 11 reactions and 9 genes.
Reactions are grouped by the subsystem they have in other AGORA2 strains.

1. acetyl-CoA C-acyltransferase (butanoyl-CoA) (r), EC 2.3.1.16
   Acetyl-CoA + Butanoyl-CoA <-> 3-Oxohexanoyl-CoA + CoA  (cytoplasm)
   Genes: WP_005685403.1 or LRH_RS07995 or LRH_RS07995

2. acetyl-CoA C-acyltransferase (hexanoyl-CoA) (r), EC 2.3.1.16
   Acetyl-CoA + Hexanoyl-CoA (n-C6:0CoA) <-> 3-Oxooctanoyl-CoA + CoA  (cytoplasm)
   Genes: LRH_RS07995 or WP_005685403.1

3. acetyl-CoA C-acyltransferase (octanoyl-CoA) (r), EC 2.3.1.16
   Acetyl-CoA + Octanoyl-CoA (n-C8:0CoA) <-> 3-Oxodecanoyl-CoA + CoA  (cytoplasm)
   Genes: LRH_RS07995 or WP_005685403.1

4. acetyl-CoA C-acyltransferase (decanoyl-CoA) (r), EC 2.3.1.16
   Acetyl-CoA + Decanoyl-CoA (n-C10:0CoA) <-> 3-Oxododecanoyl-CoA + CoA  (cytoplasm)
   Genes: WP_005685403.1 or LRH_RS07995

5. acetyl-CoA C-acyltransferase (dodecanoyl-CoA) (r), EC 2.3.1.16
   Acetyl-CoA + Dodecanoyl-CoA (n-C12:0CoA) <-> 3-Oxotetradecanoyl-CoA + CoA  (cytoplasm)
   Genes: WP_005685403.1 or LRH_RS07995

6. acetyl-CoA C-acyltransferase (tetradecanoyl-CoA) (r), EC 2.3.1.16
   Acetyl-CoA + Tetradecanoyl-CoA (n-C14:0CoA) <-> 3-oxopalmitoyl-CoA(4-) + CoA  (cytoplasm)
   Genes: WP_005685403.1 or LRH_RS07995

7. O-Acylcarnitine acylhydrolase
   H2O + O-Acylcarnitine <-> R total + L-Carnitine + H+  (cytoplasm)
   Genes: LRH_RS02790

8. Acetyl Coenzyme A Carboxylase, EC 6.4.1.2
   Acetyl-CoA + ATP + Bicarbonate -> ADP + H+ + Malonyl-CoA + phosphate  (cytoplasm)
   Genes: LRH_RS05775

9. Malonyl Coenzyme A-Acp Transacylase, EC 2.3.1.85
   acyl carrier protein + Malonyl-CoA <-> CoA + Malonyl-[acyl-carrier protein]  (cytoplasm)
   Genes: LRH_RS10465

10. Acetyl Coenzyme A Acp Transacylase, EC 2.3.1.38
   acyl carrier protein + Acetyl-CoA <-> Acetyl-ACP + CoA  (cytoplasm)
   Genes: LRH_RS10480 and LRH_RS10455

11. Palmitoyl-CoA:retinol O-acyltransferase
   O2 + Palmitoyl-CoA (n-C16:0CoA) + All-trans-Retinol -> Retinyl Palmitate + CoA + H2O  (cytoplasm)
   Genes: WP_005684559.1 or LRH_RS11280

Subsystem: Fatty acid oxidation